Published model iYO844: Methionine and cysteine metabolism
Organism: an organism that the file does not name
1 reaction and 1 gene.
The model file names no subsystems; reactions are grouped by the subsystem or pathway that their identifiers have in BiGG, VMH, KEGG or MetaCyc, so a group may be only a fragment of its pathway.

reaction | equation | compartment | EC | gene rule | PMID
SHSL4: O-succinylhomoserine lyase (elimination) | h2o + suchms -> 2obut + h + nh4 + succ | cytoplasm | - | BG13162 | -